Clostridium_tyrobutyricum_UC7086_SEED_model (marcelo-nd/bacarena_DF): Ubiquinone and other terpenoid-quinone biosynthesis
Organism: Clostridium tyrobutyricum UC7086
7 reactions and 8 genes.
The model file names no subsystems; reactions are grouped by the subsystem or pathway that their identifiers have in BiGG, VMH, KEGG or MetaCyc, so a group may be only a fragment of its pathway.

- 2-Oxoglutarate + L-Tyrosine ⇌ L-Glutamate + p-hydroxyphenylpyruvate in the cytosol_0. L-Tyrosine:2-oxoglutarate aminotransferase (EC 2.6.1.1, 2.6.1.5, 2.6.1.57), encoded by (fig|1212547.3.peg.2690 or fig|1212547.3.peg.182 or fig|1212547.3.peg.2329 or fig|1212547.3.peg.1003 or fig|1212547.3.peg.2219 or fig|1212547.3.peg.700 or fig|1212547.3.peg.2401) or fig|1212547.3.peg.2219 or (fig|1212547.3.peg.322 and unknown gene).
- Farnesylfarnesylgeraniol + 4-Hydroxybenzoate → PPi + H+ + 3-Octaprenyl-4-hydroxybenzoate in the cytosol_0. all trans octaprenyl diphosphate 4 hydroxybenzoate 3 octaprenyltransferase (EC 2.5.1.-, 2.5.1.39), encoded by unknown gene.
- H+ + 3-Octaprenyl-4-hydroxybenzoate → CO2 + 2-Octaprenylphenol in the cytosol_0. 3 octaprenyl 4 hydroxybenzoate carboxy lyase (EC 4.1.1.-), encoded by unknown gene.
- 2-Octaprenyl-6-hydroxyphenol + S-Adenosyl-L-methionine → 2-Octaprenyl-6-methoxyphenol + S-Adenosyl-homocysteine + H+ in the cytosol_0. S adenosyl L methionine 3 all trans octaprenylbenzene 1 2 diol 2 O methyltransferase (EC 2.1.1.222), encoded by unknown gene.
- 2-Octaprenyl-6-methoxy-1,4-benzoquinone + S-Adenosyl-L-methionine → S-Adenosyl-homocysteine + H+ + 2-Octaprenyl-3-methyl-6-methoxy-1,4-benzoquinone in the cytosol_0. rxn03397_c0 (EC 2.1.1.201), encoded by unknown gene.
- NADPH + O2 + H+ + 2-Octaprenyl-3-methyl-6-methoxy-1,4-benzoquinone → 2-Octaprenyl-3-methyl-5-hydroxy-6-methoxy-1,4-benzoquinone + H2O + NADP in the cytosol_0. 2 Octaprenyl 3 methyl 6 methoxy 1 4 benzoquinone NADPH2 oxygen oxidoreductase (EC 1.14.13.-), encoded by unknown gene.
- 2-Octaprenyl-3-methyl-5-hydroxy-6-methoxy-1,4-benzoquinone + S-Adenosyl-L-methionine → Ubiquinone-8 + S-Adenosyl-homocysteine + H+ in the cytosol_0. 3-demethylubiquinone-9 3-o-methyltransferase (EC 2.1.1.64), encoded by unknown gene.